Path2Models BMID000000142268: Inositol phosphate metabolism
Organism: Thermogladius cellulolyticus (strain 1633)
5 reactions and 3 genes.
The model assigns no subsystems; reactions are grouped by the KEGG pathway of their KEGG reaction, so a group may be only a fragment of its pathway. Arrows are two-way because the pipeline did not curate directions.

- glycerone phosphate <-> D-glyceraldehyde 3-phosphate in the intracellular. D-glyceraldehyde-3-phosphate aldose-ketose-isomerase (EC 5.3.1.1), encoded by tpiA [TCELL_0263].
- beta-D-glucose 6-phosphate(2-) <-> 1D-myo-inositol 3-phosphate(2-) in the intracellular. 1D-myo-inositol-3-phosphate lyase (isomerizing) (EC 5.5.1.4), encoded by TCELL_RS03520 [TCELL_0670].
- H2O + 1D-myo-inositol 3-phosphate(2-) <-> myo-inositol + phosphate in the intracellular. 1D-myo-Inositol 3-phosphate phosphohydrolase (EC 3.1.3.25), encoded by TCELL_RS00560 [TCELL_0104].
- H2O + 1D-myo-inositol 4-phosphate(2-) <-> myo-inositol + phosphate in the intracellular. 1D-myo-Inositol 4-phosphate phosphohydrolase (EC 3.1.3.25), encoded by TCELL_RS00560 [TCELL_0104].
- H2O + 1D-myo-inositol 1-phosphate(2-) <-> myo-inositol + phosphate in the intracellular. 1D-myo-Inositol 1-phosphate phosphohydrolase (EC 3.1.3.25), encoded by TCELL_RS00560 [TCELL_0104].

Genes: tpiA, TCELL_RS00560, TCELL_RS03520